One subsystem of MGYG000308428.gff (ParkinsonLab/ChickenGIT_modeling), a genome-scale metabolic model of an organism or community that the file does not name: 3 reactions and 2 genes.

1. Formate:tetrahydrofolate ligase (ADP-forming), EC 6.3.4.3
   ATP + Formate + Tetrahydrofolate -> Phosphate + ADP + 10-Formyltetrahydrofolate  (cytosol)
   Genes: MGYG000308428_23_15531_17108

2. 5,10-Methenyltetrahydrofolate 5-hydrolase(decyclizing), EC 3.5.4.9
   H2O + 5-10-Methenyltetrahydrofolate <-> H+ + 10-Formyltetrahydrofolate  (cytosol)
   Genes: MGYG000308428_10_17788_18594

3. 5,10-methylenetetrahydrofolate:NADP+ oxidoreductase, EC 1.5.1.5
   NADP + 5-10-Methylenetetrahydrofolate <-> NADPH + 5-10-Methenyltetrahydrofolate  (cytosol)
   Genes: MGYG000308428_10_17788_18594

Genes: MGYG000308428_23_15531_17108, MGYG000308428_10_17788_18594

Subsystem: LWP-GS